One subsystem of AGORA2 Streptococcus agalactiae MRI Z1 205, a genome-scale metabolic model of Streptococcus agalactiae MRI Z1 205, version 2.01: 27 reactions and 22 genes.

- Aldophosphamide + H+ + NADH <=> Alcophosphamide + NAD+ in the cytosol. alcophosphamide:NAD+ oxidoreductase, encoded by QOR44_RS07990 or SAG0118_RS0104735 or SAG0118_RS0104740.
- H2O + NAD+ + o-Formylbenzoic acid <=> 2 H+ + NADH + Phthalate in the cytosol. 2-carboxybenzaldehyde dehydrogenase, encoded by WP_000542448.1 or SAG0118_RS0109755.
- Cyanohydrin <=> hydrogen cyanide + Ketone in the cytosol. Cyanohydrin benzaldehyde-lyase, encoded by WP_000934329.1.
- cis-3-Chloro-2-propene-1-ol + NAD+ <=> cis-3-Chloroallyl aldehyde + H+ + NADH in the cytosol. cis-3-Chloro-2-propene-1-ol:NAD+ oxidoreductase, encoded by SAG0118_RS0104735 or SAG0118_RS0104740 or QOR44_RS07990.
- Cyclopropylmelamine + H2O + H+ <=> N-Cyclopropylammeline + Ammonium in the cytosol. Cyromazine hydrolase, encoded by SAG0118_RS0103010.
- N-Cyclopropylammeline + H2O + H+ <=> N-Cyclopropylammelide + Ammonium in the cytosol. N-Cyclopropylammeline Hydrolase, encoded by SAG0118_RS0103010.
- N-Cyclopropylammelide + H2O + H+ <=> Cyanuric acid + Cyclopropylamine in the cytosol. N-Cyclopropylammelide Hydrolase, encoded by SAG0118_RS0103010.
- Dichloromethane + H2O <=> 2 Hydrochloric Acid + formaldehyde in the cytosol. Dichloromethane chloride-lyase (chloride-hydrolysing), encoded by SAG0118_RS0109550 or WP_000149081.1.
- formaldehyde + Mycothiol + NAD+ <=> H+ + NADH + S-Formylmycothiol in the cytosol. formaldehyde:NAD+ oxidoreductase (mycothiol-formylating), encoded by WP_000542448.1 or SAG0118_RS0109755.
- 5-Deoxy-5-fluorocytidine + H2O + H+ <=> 5-Deoxy-5-fluorouridine + Ammonium in the cytosol. 5-deoxy-5-fluorocytidine aminohydrolase, encoded by SAG0118_RS0101855.
- N-Formimino-L-aspartate <=> H2O + Imidazolone acetate in the cytosol. N-Formimino-L-aspartate hydroxylase, encoded by SAG0118_RS0108565.
- 5-Fluorouracil + H+ + 5-Phospho-alpha-D-ribose 1-diphosphate <=> 5-Fluorouridine monophosphate + Diphosphate in the cytosol. 5-fluorouridine monophosphate:diphosphate phospho-alpha-D-ribosyl-transferase, encoded by WP_000220676.1 or SAG0118_RS0104890.
- epsilon-Caprolactam + H2O <=> 6-Aminohexanoate in the cytosol. 2-Hydroxy-cyclohexan-1-one amidohydrolase, encoded by SAG0118_RS0108565.
- Chloral Hydrate + H+ + NADH => Trichloroethanol + H2O + NAD+ in the cytosol. Trichloroethanol:NAD+ Oxidoreductase (EC 1.1.1.1), encoded by SAG0118_RS0104735 or SAG0118_RS0104740 or QOR44_RS07990.
- 2-Hydroxy-4-hydroxymethyl-benzaldehyde + H2O + NAD+ <=> 4-Hydroxymethylsalicylate + 2 H+ + NADH in the cytosol. 4-Hydroxymethylsalicylaldehyde: NAD+ Oxidoreductase, encoded by WP_000542448.1 or SAG0118_RS0109755.
- 1-Hydroxy-2-naphthaldehyde + H2O + NAD+ <=> 1-Hydroxy-2-naphthoate + 2 H+ + NADH in the cytosol. 1-Hydroxy-2-naphthaldehyde: NAD+ Oxidoreductase, encoded by SAG0118_RS0109755 or WP_000542448.1.
- 4-Hydroxy-5-phenyltetrahydro-1,3-oxazin-2-one + NAD+ <=> 5-Phenyl-1,3-oxazinane-2,4-dione + H+ + NADH in the cytosol. 4-hydroxy-5-phenyltetrahydro-1,3-oxazin-2-one:NAD+ oxidoreductase, encoded by QOR44_RS07990 or SAG0118_RS0104735 or SAG0118_RS0104740.
- ATP + Deoxy-5-methylcytidylate <=> 5-Methyldeoxycytidine diphosphate + ADP in the cytosol. ATP:5-methyldeoxycytidine-5-phosphate phosphotransferase, encoded by pyrH.
- H2O + 2-Hydroxy-3-methylbenzaldehyde + NAD+ <=> 3-Methylsalicylate + 2 H+ + NADH in the cytosol. 3-Methylsalicylaldehyde: NAD+ Oxidoreductase, encoded by SAG0118_RS0109755 or WP_000542448.1.
- 1-Naphthaldehyde + H2O + NAD+ <=> alpha-Naphthoic acid + 2 H+ + NADH in the cytosol. 1-Naphthaldehyde: NAD+ Oxidoreductase, encoded by SAG0118_RS0109755 or WP_000542448.1.
- 2-Naphthaldehyde + H2O + NAD+ <=> beta-Naphthoic acid + 2 H+ + NADH in the cytosol. 2-Naphthaldehyde: NAD+ Oxidoreductase, encoded by SAG0118_RS0109755 or WP_000542448.1.
- 2-Phenyl-1,3-propanediol monocarbamate + NAD+ <=> 3-Carbamoyl-2-phenylpropionaldehyde + H+ + NADH in the cytosol. 2-phenyl-1,3-propanediol monocarbamate:NAD+ oxidoreductase, encoded by SAG0118_RS0104740 or SAG0118_RS0104735 or QOR44_RS07990.
- ATP + Streptomycin <=> ADP + Streptomycin 6-phosphate in the cytosol. ATP:streptomycin 6-phosphotransferase, encoded by SAG0118_RS0106995 or WP_000909527.1.
- H2O + Triacetate lactone <=> Triacetate in the cytosol. Triacetolactone lactonohydrolase, encoded by SAG0118_RS0104815.
- NAD+ + trans-3-Chloro-2-propene-1-ol <=> H+ + NADH + trans-3-Chloroallyl aldehyde in the cytosol. trans-3-Chloro-2-propene-1-ol:NAD+ oxidoreductase, encoded by QOR44_RS07990 or SAG0118_RS0104740 or SAG0118_RS0104735.
- 6-Thioinosine 5-monophosphate + H2O + NAD+ <=> 6-Thioxanthine 5-monophosphate + H+ + NADH in the cytosol. 6-thioinosine 5-monophosphate:NAD+ oxidoreductase, encoded by guaB.
- ATP + Viomycin <=> ADP + H+ + O-Phosphoviomycin in the cytosol. ATP:viomycin O-phosphotransferase, encoded by WP_017645083.1 or SAG0118_RS0108085 or WP_000833762.1 or WP_000744293.1.

Genes: QOR44_RS07990, SAG0118_RS0104735, SAG0118_RS0104740, WP_000542448.1, SAG0118_RS0109755, WP_000934329.1, SAG0118_RS0103010, SAG0118_RS0109550, WP_000149081.1, SAG0118_RS0101855, SAG0118_RS0108565, WP_000220676.1, SAG0118_RS0104890, pyrH, SAG0118_RS0106995, WP_000909527.1, SAG0118_RS0104815, guaB, WP_017645083.1, SAG0118_RS0108085, WP_000833762.1, WP_000744293.1

Subsystem: Xenobiotics metabolism